# Sulfur cycle - Hymenobacter aerilatus
KEGG pathway haei01320
Organism: Hymenobacter aerilatus (Prokaryotes > Bacteria > Bacteroidota > Hymenobacter)
Genes are placed on KEGG's reference pathway by orthology. The organism may not use every step.
Class: Pathway map

## Assimilatory sulfate reduction, sulfate => H2S (module M00176, partly present)
1) Sulfate => Adenylyl sulfate. ATP + Sulfate <=> Diphosphate + Adenylyl sulfate (R00529, EC 2.7.7.4). Catalysed by sulfate adenylyltransferase subunit 1: MUN82_15545; sulfate adenylyltransferase subunit 2: MUN82_15540.
2) Adenylyl sulfate => 3'-Phosphoadenylyl sulfate. Reaction R00509. No gene is listed for this step.
3) 3'-Phosphoadenylyl sulfate => Sulfite. Thioredoxin + 3'-Phosphoadenylyl sulfate <=> Thioredoxin disulfide + Sulfite + Adenosine 3',5'-bisphosphate (R02021, EC 1.8.4.8). Catalysed by phosphoadenosine phosphosulfate reductase: MUN82_15535.
4) Sulfite => Hydrogen sulfide. Hydrogen sulfide + 3 NADP+ + 3 H2O <=> Sulfite + 3 NADPH + 3 H+ (R00858, EC 1.8.1.2). Catalysed by sulfite reductase (NADPH) flavoprotein alpha-component: MUN82_15555; sulfite reductase (NADPH) hemoprotein beta-component: MUN82_15565.

## Further reactions
Hydrogen sulfide => L-Cysteine. O-Acetyl-L-serine + Hydrogen sulfide <=> L-Cysteine + Acetate (R00897, EC 2.5.1.47). Catalysed by cysteine synthase: MUN82_13220, cysK (MUN82_13580).

## Modules complete in this genome
Cysteine biosynthesis, serine => cysteine (M00021)
